# Cardiolipin Biosynthesis CL(10:0/i-13:0/16:0/i-20:0) (SMP0180697, PW182389)

Organism: Homo sapiens
Category: Metabolite Pathway / Metabolic

## Description
Cardiolipin (CL) is an important component of the inner mitochondrial membrane where it constitutes about 20% of the total lipid composition. It is essential for the optimal function of numerous enzymes that are involved in mitochondrial energy metabolism (Wikipedia). Cardiolipin biosynthesis occurs mainly in the mitochondria, but there also exists an alternative synthesis route for CDP-diacylglycerol that takes place in the endoplasmic reticulum. This second route may supplement this pathway. All membrane-localized enzymes are coloured dark green in the image. First, dihydroxyacetone phosphate (or glycerone phosphate) from glycolysis is used by the cytosolic enzyme glycerol-3-phosphate dehydrogenase [NAD(+)] to synthesize sn-glycerol 3-phosphate. Second, the mitochondrial outer membrane enzyme glycerol-3-phosphate acyltransferase esterifies an acyl-group to the sn-1 position of sn-glycerol 3-phosphate to form 1-acyl-sn-glycerol 3-phosphate (lysophosphatidic acid or LPA). Third, the enzyme 1-acyl-sn-glycerol-3-phosphate acyltransferase converts LPA into phosphatidic acid (PA or 1,2-diacyl-sn-glycerol 3-phosphate) by esterifying an acyl-group to the sn-2 position of the glycerol backbone. PA is then transferred to the inner mitochondrial membrane to continue cardiolipin synthesis. Fourth, magnesium-dependent phosphatidate cytidylyltransferase catalyzes the conversion of PA into CDP-diacylglycerol. Fifth, CDP-diacylglycerol--glycerol-3-phosphate 3-phosphatidyltransferase synthesizes phosphatidylglycerophosphate (PGP). Sixth, phosphatidylglycerophosphatase and protein-tyrosine phosphatase dephosphorylates PGP to form phosphatidylglycerol (PG). Last, cardiolipin synthase catalyzes the synthesis of cardiolipin by transferring a phosphatidyl group from a second CDP-diacylglycerol to PG. It requires a divalent metal cation cofactor.

## Proteins
Glycerol-3-phosphate dehydrogenase [NAD(+)], cytoplasmic (GPD1, P21695); 1-Acyl-sn-glycerol-3-phosphate acyltransferase epsilon (AGPAT5, Q9NUQ2); Phosphatidate cytidylyltransferase 2 (CDS2, O95674); CDP-diacylglycerol--glycerol-3-phosphate 3-phosphatidyltransferase, mitochondrial (PGS1, Q32NB8); Phosphatidylglycerophosphatase and protein-tyrosine phosphatase 1 (PTPMT1, Q8WUK0); Cardiolipin synthase (CRLS1, Q9UJA2); Glycerol-3-phosphate acyltransferase

## Genes in the diagram
GPAM

## Metabolites
Coenzyme A; Cytidine monophosphate; Cytidine triphosphate; Decanoyl-CoA; Dihydroxyacetone phosphate; Glycerol 3-phosphate; Hydrogen Ion; Isotridecanoyl-CoA; LysoPA(10:0/0:0); NAD; NADH; PA(10:0/i-13:0); PG(16:0/16:0); Phosphate; Pyrophosphate; Water

## Reactions among these elements
1. Dihydroxyacetone phosphate + NADH => Glycerol 3-phosphate + NAD; catalysed by Glycerol-3-phosphate dehydrogenase [NAD(+)], cytoplasmic (GPD1)
2. Decanoyl-CoA + Glycerol 3-phosphate => Coenzyme A + LysoPA(10:0/0:0); catalysed by Glycerol-3-phosphate acyltransferase (GPAM), glycerol-3-phosphate acyltransferase
3. LysoPA(10:0/0:0) + Isotridecanoyl-CoA => Coenzyme A + PA(10:0/i-13:0); catalysed by 1-Acyl-sn-glycerol-3-phosphate acyltransferase epsilon

## References
PMID 16678169, PMID 21173190, PMID 22409430, PMID 16460752, PMID 24549054, PMID 7772607, PMID 14702039, PMID 17974005